Glycolysis / Gluconeogenesis - Caulobacter sp. FWC26
KEGG pathway cauf00010
Organism: Caulobacter sp. FWC26 (Prokaryotes > Bacteria > Alphaproteobacteria > Caulobacter)
Projected from a reference pathway through KEGG orthologs, so not all of it need apply to this organism.
Only part of this genome's gene assignments is listed here.
Class: Metabolism > Carbohydrate metabolism

Glycolysis, core module involving three-carbon compounds (module M00002, complete in this genome)
Step 1: Glycerone phosphate <=> D-Glyceraldehyde 3-phosphate. D-Glyceraldehyde 3-phosphate <=> Glycerone phosphate (R01015, EC 5.3.1.1). Catalysed by triosephosphate isomerase (TIM): CSW63_12510.
Step 2: D-Glyceraldehyde 3-phosphate <=> 3-Phospho-D-glyceroyl phosphate. D-Glyceraldehyde 3-phosphate + Orthophosphate + NAD+ <=> 3-Phospho-D-glyceroyl phosphate + NADH + H+ (R01061, EC 1.2.1.12). Catalysed by glyceraldehyde 3-phosphate dehydrogenase (phosphorylating): gap (CSW63_11165), gap (CSW63_19970).
Step 3: 3-Phospho-D-glyceroyl phosphate <=> 3-Phospho-D-glycerate. ATP + 3-Phospho-D-glycerate <=> ADP + 3-Phospho-D-glyceroyl phosphate (R01512, EC 2.7.2.3). Catalysed by phosphoglycerate kinase: pgk (CSW63_19975).
Step 4: 3-Phospho-D-glycerate <=> 2-Phospho-D-glycerate. 2-Phospho-D-glycerate <=> 3-Phospho-D-glycerate (R01518, EC 5.4.2.11). Catalysed by 2,3-bisphosphoglycerate-dependent phosphoglycerate mutase: CSW63_16220.
Step 5: 2-Phospho-D-glycerate <=> Phosphoenolpyruvate. 2-Phospho-D-glycerate <=> Phosphoenolpyruvate + H2O (R00658, EC 4.2.1.11). Catalysed by enolase 1/2/3: CSW63_12000.
Step 6: Phosphoenolpyruvate => Pyruvate. ATP + Pyruvate <=> ADP + Phosphoenolpyruvate (R00200, EC 2.7.1.40). Catalysed by pyruvate kinase: pyk (CSW63_10130).

Pyruvate oxidation, pyruvate => acetyl-CoA (module M00307, complete in this genome)
Step 1: Pyruvate + Thiamin diphosphate => 2-(alpha-Hydroxyethyl)thiamine diphosphate. Pyruvate + Thiamin diphosphate <=> 2-(alpha-Hydroxyethyl)thiamine diphosphate + CO2 (R00014, EC 1.2.4.1). Catalysed by pyruvate dehydrogenase E1 component subunit alpha: pdhA (CSW63_12010); pyruvate dehydrogenase E1 component subunit beta: CSW63_12015; pyruvate dehydrogenase E1 component: CSW63_09335.
Step 2: 2-(alpha-Hydroxyethyl)thiamine diphosphate + Enzyme N6-(lipoyl)lysine <=> [Dihydrolipoyllysine-residue acetyltransferase] S-acetyldihydrolipoyllysine + Thiamin diphosphate (R03270, EC 1.2.4.1). Catalysed by pyruvate dehydrogenase E1 component subunit alpha: pdhA; pyruvate dehydrogenase E1 component subunit beta: CSW63_12015; pyruvate dehydrogenase E1 component: CSW63_09335.
Step 3: [Dihydrolipoyllysine-residue acetyltransferase] S-acetyldihydrolipoyllysine <=> Acetyl-CoA + Enzyme N6-(dihydrolipoyl)lysine. Acetyl-CoA + Enzyme N6-(dihydrolipoyl)lysine <=> CoA + [Dihydrolipoyllysine-residue acetyltransferase] S-acetyldihydrolipoyllysine (R02569, EC 2.3.1.12). Catalysed by pyruvate dehydrogenase E2 component (dihydrolipoyllysine-residue acetyltransferase): CSW63_12020.
* Alternative to steps 1-3: Pyruvate => Acetyl-CoA. Pyruvate + CoA + NAD+ <=> Acetyl-CoA + CO2 + NADH + H+ (R00209, EC 1.2.1.104). Catalysed by pyruvate dehydrogenase E1 component subunit alpha: pdhA; pyruvate dehydrogenase E1 component subunit beta: CSW63_12015; pyruvate dehydrogenase E1 component: CSW63_09335; dihydrolipoyl dehydrogenase: lpdA (CSW63_00580), lpdA (CSW63_12030), CSW63_20835; pyruvate dehydrogenase E2 component (dihydrolipoyllysine-residue acetyltransferase): CSW63_12020.
Step 4: Enzyme N6-(dihydrolipoyl)lysine <=> Enzyme N6-(lipoyl)lysine. Enzyme N6-(dihydrolipoyl)lysine + NAD+ <=> Enzyme N6-(lipoyl)lysine + NADH + H+ (R07618, EC 1.8.1.4). Catalysed by dihydrolipoyl dehydrogenase: lpdA, CSW63_20835.

Glycolysis (Embden-Meyerhof pathway), glucose => pyruvate (module M00001, partly present)
Step 1: alpha-D-Glucose => alpha-D-Glucose 6-phosphate. ATP + alpha-D-Glucose <=> ADP + alpha-D-Glucose 6-phosphate (R01786, EC 2.7.1.2). Catalysed by glucokinase: glk (CSW63_10115).
Step 2: alpha-D-Glucose 6-phosphate <=> D-Fructose 6-phosphate (R13199, EC 5.3.1.9). Catalysed by glucose-6-phosphate isomerase: CSW63_21445.
Step 3: D-Fructose 6-phosphate => D-Fructose 1,6-bisphosphate. Reaction R00756 or R05805.
Step 4: D-Fructose 1,6-bisphosphate <=> Glycerone phosphate + D-Glyceraldehyde 3-phosphate (R01068, EC 4.1.2.13). Catalysed by fructose-bisphosphate aldolase, class II: CSW63_19980.
Step 5: Glycerone phosphate <=> D-Glyceraldehyde 3-phosphate. Reaction R01015 (CSW63_12510), as in step 1 of module M00002.
Step 6: D-Glyceraldehyde 3-phosphate <=> 3-Phospho-D-glyceroyl phosphate. Reaction R01061 (gap), as in step 2 of module M00002.
Step 7: 3-Phospho-D-glyceroyl phosphate <=> 3-Phospho-D-glycerate. Reaction R01512 (pgk), as in step 3 of module M00002.
Step 8: 3-Phospho-D-glycerate <=> 2-Phospho-D-glycerate. Reaction R01518 (CSW63_16220), as in step 4 of module M00002.
Step 9: 2-Phospho-D-glycerate <=> Phosphoenolpyruvate. Reaction R00658 (CSW63_12000), as in step 5 of module M00002.
Step 10: Phosphoenolpyruvate => Pyruvate. Reaction R00200 (pyk), as in step 6 of module M00002.

Further reactions
* D-Fructose 1,6-bisphosphate => D-Fructose 6-phosphate. D-Fructose 1,6-bisphosphate + H2O <=> D-Fructose 6-phosphate + Orthophosphate (R00762, EC 3.1.3.11). Catalysed by fructose-1,6-bisphosphatase I: CSW63_13830; fructose-1,6-bisphosphatase II / sedoheptulose-1,7-bisphosphatase: glpX (CSW63_13835).
* alpha-D-Glucose <=> beta-D-Glucose (R01602, EC 5.1.3.3). Catalysed by aldose 1-epimerase: CSW63_13255, CSW63_20315.
* beta-D-Glucose => beta-D-Glucose 6-phosphate. ATP + beta-D-Glucose <=> ADP + beta-D-Glucose 6-phosphate (R01600, EC 2.7.1.2). Catalysed by glucokinase: glk.
* alpha-D-Glucose 6-phosphate <=> beta-D-Glucose 6-phosphate (R02739, EC 5.3.1.9). Catalysed by glucose-6-phosphate isomerase: CSW63_21445.
* alpha-D-Glucose 6-phosphate <=> beta-D-Fructose 6-phosphate (R02740, EC 5.3.1.9). Catalysed by glucose-6-phosphate isomerase: CSW63_21445.
* Pyruvate <=> Phosphoenolpyruvate. ATP + Pyruvate + Orthophosphate <=> AMP + Phosphoenolpyruvate + Diphosphate (R00206, EC 2.7.9.1). Catalysed by pyruvate, orthophosphate dikinase: CSW63_12995.
* Acetate => Acetyl-CoA. ATP + Acetate + CoA <=> AMP + Diphosphate + Acetyl-CoA (R00235, EC 6.2.1.1). Catalysed by acetyl-CoA synthetase: acs (CSW63_22255).
* Acetaldehyde <=> Acetate. Acetaldehyde + NAD+ + H2O <=> Acetate + NADH + H+ (R00710, EC 1.2.1.3). Catalysed by aldehyde dehydrogenase (NAD+): CSW63_20420.
* Acetaldehyde <=> Acetate. Acetaldehyde + NADP+ + H2O <=> Acetate + NADPH + H+ (R00711, EC 1.2.1.-). Catalysed by aldehyde dehydrogenase: CSW63_22250.
* Ethanol <=> Acetaldehyde. Ethanol + NADP+ <=> Acetaldehyde + NADPH + H+ (R00746, EC 1.1.1.2). Catalysed by alcohol dehydrogenase (NADP+): CSW63_05470.
* Ethanol <=> Acetaldehyde. Ethanol + NAD+ <=> Acetaldehyde + NADH + H+ (R00754, EC 1.1.1.1). Catalysed by S-(hydroxymethyl)glutathione dehydrogenase / alcohol dehydrogenase: CSW63_06305, CSW63_17070; alcohol dehydrogenase, propanol-preferring: adhP (CSW63_01145).
* D-Glucose 1-phosphate <=> alpha-D-Glucose 6-phosphate (R00959, EC 5.4.2.2). Catalysed by phosphoglucomutase: CSW63_02250; phosphomannomutase / phosphoglucomutase: CSW63_16235.

Modules complete in this genome
* Glycolysis, core module involving three-carbon compounds (M00002)
* Pyruvate oxidation, pyruvate => acetyl-CoA (M00307)
